AGORA2 Enterococcus faecium E1904: Cell wall biosynthesis
Organism: Enterococcus faecium E1904
57 reactions and 26 genes.

reaction | equation | compartment | EC | gene rule | PMID
CDP-glycerol polyglycerophosphate glycerophosphotransferase | N-Acetyl-beta-D-mannosaminyl-1,4-N-acetyl-D- glucosaminyldiphosphoundecaprenol + 45 CDPglycerol <-> 45 CMP + 45 H+ + Prenol-45n teichoic acid | cytosol | - | - | -
D-alanine-polyphosphoribitol ligase | 45 D-alanine + 45 ATP + Prenol-45n teichoic acid -> 45 AMP + 45 H2O + 45 Diphosphate + Prenol-45n teichoic acid-alanine substituted | cytosol | - | (OK7_RS22360 or OK7_RS22365) and OK7_RS22380 and OK7_RS22370 and OK7_RS22375 | -
Teichoic acid D-alanine substituted export | Peptidoglycan polymer (n-1 subunits) + Prenol-45n teichoic acid-alanine substituted <-> glycerol teichoic acid (n=45), linked, D-ala substituted + Undecaprenyl phosphate | cytosol | - | OK7_RS19920 and (OK7_RS10240 or OK7_RS19925) | -
UDP-N-acetylglucosamine:undecaprenylphosphate N-acetylglucosamine -1-phosphate transferase | UDP-N-acetyl-alpha-D-glucosamine(2-) + Undecaprenyl phosphate -> UMP + Undecaprenyl diphospho N-acetyl-glucosamine | cytosol | 2.7.8.33 | OK7_RS19870 | -
Minor teichoic acid synthesis (n=30) | H2O + 30 UDP-N-acetyl-D-galactosamine(2-) + 30 UDPglucose <-> minor teichoic acid (acetylgalactosamine glucose phosphate, n=30) + 30 UDP + 30 UMP | cytosol | - | - | -
phospho-N-acetylmuramoyl-pentapeptide-transferase (gamma-glutamate) | UDP-N-acetylmuramoyl-L-alanyl-gamma-D-glutamyl-L-lysyl-D-alanyl-D-alanine + Undecaprenyl phosphate -> Undecaprenyl-diphospho-N-acetylmuramoyl-L-alanyl-gamma-D-glutamyl-L-lysyl-D-alanyl-D-alanine + UMP | cytosol | 2.7.8.13 | OK7_RS19700 | -
UDP-N-acetylglucosamine-N-acetylmuramyl-(pentapeptide)pyrophosphoryl-undecaprenol N-acetylglucosamine transferase | Undecaprenyl-diphospho-N-acetylmuramoyl-L-alanyl-gamma-D-glutamyl-L-lysyl-D-alanyl-D-alanine + UDP-N-acetyl-alpha-D-glucosamine(2-) -> H+ + Undecaprenyl-diphospho-N-acetylmuramoyl-(N-acetylglucosamine)-L-alanyl-gamma-D-glutamyl-L-lysyl-D-alanyl-D-alanine + UDP | cytosol | 2.4.1.227 | OK7_RS19710 | -
glutamine synthetase (uaaGgla) | ATP + Ammonium + Undecaprenyl-diphospho-N-acetylmuramoyl-(N-acetylglucosamine)-L-alanyl-gamma-D-glutamyl-L-lysyl-D-alanyl-D-alanine -> ADP + H+ + phosphate + Undecaprenyl-diphospho-N-acetylmuramoyl-(N-acetylglucosamine)-L-alanyl-D-isoglutaminyl-L-lysyl-D-alanyl-D-alanine | cytosol | 6.3.1.2 | OK7_RS22175 | -
phospho-N-acetylmuramoyl-pentapeptide-transferase (meso-2,6-diaminopimelate) | Undecaprenyl phosphate + UDP-N-acetylmuramoyl-L-alanyl-D-glutamyl-meso-2,6-diaminopimeloyl-D-alanyl-D-alanine -> Undecaprenyl-diphospho-N-acetylmuramoyl-L-alanyl-D-glutamyl-meso-2,6-diaminopimeloyl-D-alanyl-D-alanine + UMP | cytosol | 2.7.8.13 | OK7_RS19700 | -
UDP-N-acetylglucosamine-N-acetylmuramyl-(pentapeptide)pyrophosphoryl-undecaprenol N-acetylglucosamine transferase | UDP-N-acetyl-alpha-D-glucosamine(2-) + Undecaprenyl-diphospho-N-acetylmuramoyl-L-alanyl-D-glutamyl-meso-2,6-diaminopimeloyl-D-alanyl-D-alanine -> H+ + Undecaprenyl-diphospho-N-acetylmuramoyl-(N-acetylglucosamine)-L-ala-D-glu-meso-2,6-diaminopimeloyl-D-ala-D-ala + UDP | cytosol | 2.4.1.227 | OK7_RS19710 | -
glutamine synthetase (uaagmda) | ATP + Ammonium + Undecaprenyl-diphospho-N-acetylmuramoyl-(N-acetylglucosamine)-L-ala-D-glu-meso-2,6-diaminopimeloyl-D-ala-D-ala -> ADP + H+ + phosphate + Undecaprenyl-diphospho-N-acetylmuramoyl-(N-acetylglucosamine)-L-alanyl-D-glutaminyl-meso-2,6-diaminopimeloyl-D-alanyl-D-alanine | cytosol | 6.3.1.2 | OK7_RS22175 | -
Peptidoglycan subunit synthesis | Peptidoglycan polymer (n-1 subunits) + H+ + Undecaprenyl-diphospho-N-acetylmuramoyl-(N-acetylglucosamine)-L-ala-D-glu-meso-2,6-diaminopimeloyl-D-ala-D-ala -> Peptidoglycan polymer (n subunits) + CO2 + Undecaprenyl diphosphate | cytosol | - | OK7_RS13390 or OK7_RS08390 or OK7_RS10670 | -
undecaprenyl-diphosphatase | H2O + Undecaprenyl diphosphate -> H+ + phosphate + Undecaprenyl phosphate | cytosol | 3.6.1.27 | OK7_RS08805 | -
Teichoic acid glucose substituted export | Peptidoglycan polymer (n-1 subunits) + Prenol-45n teichoic acid-glucose substituted <-> glycerol teichoic acid (n=45), linked, glucose substituted + Undecaprenyl phosphate | cytosol | - | (OK7_RS10240 or OK7_RS19925) and OK7_RS19920 | -
Teichoic acid unsubstituted export | Peptidoglycan polymer (n-1 subunits) + Prenol-45n teichoic acid <-> glycerol teichoic acid (n=45), linked, unsubstituted + Undecaprenyl phosphate | cytosol | - | OK7_RS19920 and (OK7_RS10240 or OK7_RS19925) | -
Polyglycerol-phosphate alpha-glucosyltransferase | Prenol-45n teichoic acid + 45 UDPglucose <-> 45 H+ + Prenol-45n teichoic acid-glucose substituted + 45 UDP | cytosol | - | - | -
glucosamine-1-phosphate N-acetyltransferase | Acetyl-CoA + D-Glucosamine 1-phosphate -> N-Acetyl-D-glucosamine 1-phosphate + CoA + H+ | cytosol | 2.3.1.157 | 1138915.3.1575_5_4.peg | -
glutamine synthetase (uaaAgld) | ATP + Ammonium + Undecaprenyl-diphospho-N-acetylmuramoyl-(N-acetylglucosamine)-L-alanyl-D-glutamyl-L-lysyl-D-alanyl-D-alanine -> ADP + H+ + phosphate + Undecaprenyl-diphospho-N-acetylmuramoyl-(N-acetylglucosamine)-L-alanyl-D-glutaminyl-L-lysyl-D-alanyl-D-alanine | cytosol | 6.3.1.2 | OK7_RS22175 | -
Hexadecanoyl(palmitoyl)-glycerol-3-phosphate O-acyltransferase | Glycerol 3-phosphate + fa6coa,Iso-C16:0 CoA Isohexadecanoyl-CoA <-> 1-hexadecanoyl-sn-glycerol 3-phosphate + CoA | cytosol | - | OK7_RS09325 and OK7_RS21695 | -
isoheptadecanoyl-UDP-glucosyltransferase (monoglucosyl) | 1,2-Diisoheptadecanoyl-sn-glycerol + UDPglucose <-> H+ + Monoglucosyl-1,2 diisoheptadecanoylglycerol + UDP | cytosol | - | - | -
isoheptadecanoyl-UDP-glucosyltransferase (diglucosyl) | Monoglucosyl-1,2 diisoheptadecanoylglycerol + UDPglucose <-> Diglucosyl-1,2 diisoheptadecanoylglycerol + H+ + UDP | cytosol | - | - | -
isoheptadecanoyl-lipoteichoic acid synthesis (n=24), linked, unsubstituted | 24 CDPglycerol + Diglucosyl-1,2 diisoheptadecanoylglycerol <-> 24 CMP + 24 H+ + Isoheptadecanoyllipoteichoic acid (n=24), linked, unsubstituted | cytosol | 2.7.8.12 | - | -
Isoheptadecanoyl-lipoteichoic acid synthesis n=24 linked glucose substituted | Isoheptadecanoyllipoteichoic acid (n=24), linked, unsubstituted + 24 UDPglucose <-> 24 H+ + Isoheptadecanoyllipoteichoic acid (n=24), linked, glucose substituted + 24 UDP | cytosol | - | - | -
Isoheptadecanoyl-lipoteichoic acid synthesis n=24 unlinked D-alanine substituted | 24 D-alanine + 24 ATP + Isoheptadecanoyllipoteichoic acid (n=24), linked, unsubstituted -> 24 AMP + 24 H2O + Isoheptadecanoyllipoteichoic acid (n=24), linked, D-alanine substituted + 24 Diphosphate | cytosol | - | OK7_RS22380 | -
isoheptadecanoyl-lipoteichoic acid synthesis (n=24), linked, N-acetylglucosamine substituted | Isoheptadecanoyllipoteichoic acid (n=24), linked, unsubstituted + 24 UDP-N-acetyl-alpha-D-glucosamine(2-) <-> 24 H+ + Isoheptadecanoyllipoteichoic acid (n=24), linked, N-acetyl-D-glucosamine + 24 UDP | cytosol | 2.7.8.- | OK7_RS19870 | -
phosphoglucosamine mutase | D-Glucosamine 1-phosphate <-> D-Glucosamine 6-phosphate | cytosol | 5.4.2.10 | 1138915.3.1293_3.peg or 1138915.3.968_3.peg | -
Stearoyl-glycerol-3-phosphate O-acyltransferase | Glycerol 3-phosphate + Stearoyl-CoA (n-C18:0CoA) -> 1-octadecanoyl-sn-glycerol 3-phosphate + CoA | cytosol | - | OK7_RS21695 and OK7_RS09325 | -
Stearoyl-UDP-glucosyltransferase monoglucosyl | 1,2-Diacyl-sn-glycerol (dioctadecanoyl, n-C18:0) + UDPglucose -> H+ + Monoglucosyl-1,2 distearoylglycerol + UDP | cytosol | - | - | -
Stearoyl-UDP-glucosyltransferase diglucosyl | Monoglucosyl-1,2 distearoylglycerol + UDPglucose -> Diglucosyl-1,2 distearoylglycerol + H+ + UDP | cytosol | - | - | -
stearoyl-lipoteichoic acid synthesis (n=24), linked, unsubstituted | 24 CDPglycerol + Diglucosyl-1,2 distearoylglycerol <-> 24 CMP + 24 H+ + Stearoyllipoteichoic acid (n=24), linked, unsubstituted | cytosol | 2.7.8.12 | - | -
Stearoyl-lipoteichoic acsd synthesis n=24 linked glucose substituted | Stearoyllipoteichoic acid (n=24), linked, unsubstituted + 24 UDPglucose <-> 24 H+ + Stearoyllipoteichoic acid (n=24), linked, glucose substituted + 24 UDP | cytosol | - | - | -
Stearoyl-lipoteichoic acid synthesis n=24 unlinked D-alanine substituted | 24 D-alanine + 24 ATP + Stearoyllipoteichoic acid (n=24), linked, unsubstituted -> 24 AMP + 24 H2O + 24 Diphosphate + Stearoyllipoteichoic acid (n=24), linked, D-alanine substituted | cytosol | - | OK7_RS22380 | -
stearoyl-lipoteichoic acid synthesis (n=24), linked, N-acetylglucosamine substituted | Stearoyllipoteichoic acid (n=24), linked, unsubstituted + 24 UDP-N-acetyl-alpha-D-glucosamine(2-) <-> 24 H+ + Stearoyllipoteichoic acid (n=24), linked, N-acetyl-D-glucosamine + 24 UDP | cytosol | 2.7.8.- | OK7_RS19870 | -
Tetradecanoyl-CoA(myristoyl)-glycerol-3-phosphate O-acyltransferase | Glycerol 3-phosphate + Tetradecanoyl-CoA (n-C14:0CoA) <-> 1-tetradecanoyl-sn-glycerol 3-phosphate + CoA | cytosol | - | OK7_RS21695 and OK7_RS09325 | -
DTDP-4-Dehydrorhamnose 3, 5-Epimerase | dTDP-4-dehydro-6-deoxy-alpha-D-glucose(2-) -> dTDP-4-dehydro-6-deoxy-L-mannose(2-) | cytosol | 5.1.3.13 | OK7_RS19895 | -
anteisoheptadecanoyl-lipoteichoic acid synthesis (n=24), linked, unsubstituted | 24 CDPglycerol + Diglucosyl-1,2 dianteisoheptadecanoylglycerol <-> Anteisoheptadecanoyllipoteichoic acid (n=24), linked, unsubstituted + 24 CMP + 24 H+ | cytosol | 2.7.8.12 | - | -
Anteisoheptadecanoyl-lipoteichoic acid synthesis n=24 linked glucose substituted | Anteisoheptadecanoyllipoteichoic acid (n=24), linked, unsubstituted + 24 UDPglucose <-> Anteisoheptadecanoyllipoteichoic acid (n=24), linked, glucose substituted + 24 H+ + 24 UDP | cytosol | - | - | -
Anteisoheptadecanoyl-lipoteichoic acid synthesis n=24 unlinked D-alanine substituted | Anteisoheptadecanoyllipoteichoic acid (n=24), linked, unsubstituted + 24 D-alanine + 24 ATP -> Anteisoheptadecanoyllipoteichoic acid (n=24), linked, D-alanine substituted + 24 AMP + 24 H2O + 24 Diphosphate | cytosol | - | OK7_RS22380 | -
anteisoheptadecanoyl-lipoteichoic acid synthesis (n=24), linked, N-acetylglucosamine substituted | Anteisoheptadecanoyllipoteichoic acid (n=24), linked, unsubstituted + 24 UDP-N-acetyl-alpha-D-glucosamine(2-) <-> Anteisoheptadecanoyllipoteichoic acid (n=24), linked, N-acetyl-D-glucosamine + 24 H+ + 24 UDP | cytosol | 2.7.8.- | OK7_RS19870 | -
Myristoyl-lipoteichoic acid synthesis n=24 unlinked D-alanine substituted | 24 D-alanine + 24 ATP + Myristoyllipoteichoic acid (n=24), linked, unsubstituted -> 24 AMP + 24 H2O + Myristoyllipoteichoic acid (n=24), linked, D-alanine substituted + 24 Diphosphate | cytosol | - | OK7_RS22380 | -
Palmitoyl-lipoteichoic acid synthesis n=24 unlinked D-alanine substituted | 24 D-alanine + 24 ATP + Palmitoyllipoteichoic acid (n=24), linked, unsubstituted -> 24 AMP + 24 H2O + Palmitoyllipoteichoic acid (n=24), linked, D-alanine substituted + 24 Diphosphate | cytosol | - | OK7_RS22380 | -
Anteisopentadecanoyl-lipoteichoic acid synthesis n=24 unlinked D-alanine substituted | Anteisopentadecanoyllipoteichoic acid (n=24), linked, unsubstituted + 24 D-alanine + 24 ATP -> Anteisopentadecanoyllipoteichoic acid (n=24), linked, D-alanine substituted + 24 AMP + 24 H2O + 24 Diphosphate | cytosol | - | OK7_RS22380 | -
Isotetradecanoyl-lipoteichoic acid synthesis n=24 unlinked D-alanine substituted | 24 D-alanine + 24 ATP + Isotetradecanoyllipoteichoic acid (n=24), linked, unsubstituted -> 24 AMP + 24 H2O + Isotetradecanoyllipoteichoic acid (n=24), linked, D-alanine substituted + 24 Diphosphate | cytosol | - | OK7_RS22380 | -
Isopentadecanoyl-lipoteichoic acid synthesis n=24 unlinked D-alanine substituted | 24 D-alanine + 24 ATP + Isopentadecanoyllipoteichoic acid (n=24), linked, unsubstituted -> 24 AMP + 24 H2O + Isopentadecanoyllipoteichoic acid (n=24), linked, D-alanine substituted + 24 Diphosphate | cytosol | - | OK7_RS22380 | -
Isohexadecanoyl-lipoteichoic acid synthesis n=24 unlinked D-alanine substituted | 24 D-alanine + 24 ATP + Isohexadecanoyllipoteichoic acid (n=24), linked, unsubstituted -> 24 AMP + 24 H2O + Isohexadecanoyllipoteichoic acid (n=24), linked, D-alanine substituted + 24 Diphosphate | cytosol | - | OK7_RS22380 | -
myristoyl-lipoteichoic acid synthesis (n=24), linked, N-acetylglucosamine substituted | Myristoyllipoteichoic acid (n=24), linked, unsubstituted + 24 UDP-N-acetyl-alpha-D-glucosamine(2-) <-> 24 H+ + Myristoyllipoteichoic acid (n=24), linked, N-acetyl-D-glucosamine + 24 UDP | cytosol | 2.7.8.- | OK7_RS19870 | -
palmitoyl-lipoteichoic acid synthesis (n=24), linked, N-acetylglucosamine substituted | Palmitoyllipoteichoic acid (n=24), linked, unsubstituted + 24 UDP-N-acetyl-alpha-D-glucosamine(2-) <-> 24 H+ + Palmitoyllipoteichoic acid (n=24), linked, N-acetyl-D-glucosamine + 24 UDP | cytosol | 2.7.8.- | OK7_RS19870 | -
anteisopentadecanoyl-lipoteichoic acid synthesis (n=24), linked, N-acetylglucosamine substituted | Anteisopentadecanoyllipoteichoic acid (n=24), linked, unsubstituted + 24 UDP-N-acetyl-alpha-D-glucosamine(2-) <-> Anteisopentadecanoyllipoteichoic acid (n=24), linked, N-acetyl-D-glucosamine + 24 H+ + 24 UDP | cytosol | 2.7.8.- | OK7_RS19870 | -
isotetradecanoyl-lipoteichoic acid synthesis (n=24), linked, N-acetylglucosamine substituted | Isotetradecanoyllipoteichoic acid (n=24), linked, unsubstituted + 24 UDP-N-acetyl-alpha-D-glucosamine(2-) <-> 24 H+ + Isotetradecanoyllipoteichoic acid (n=24), linked, N-acetyl-D-glucosamine + 24 UDP | cytosol | 2.7.8.- | OK7_RS19870 | -
isopentadecanoyl-lipoteichoic acid synthesis (n=24), linked, N-acetylglucosamine substituted | Isopentadecanoyllipoteichoic acid (n=24), linked, unsubstituted + 24 UDP-N-acetyl-alpha-D-glucosamine(2-) <-> 24 H+ + Isopentadecanoyllipoteichoic acid (n=24), linked, N-acetyl-D-glucosamine + 24 UDP | cytosol | 2.7.8.- | OK7_RS19870 | -
isohexadecanoyl-lipoteichoic acid synthesis (n=24), linked, N-acetylglucosamine substituted | Isohexadecanoyllipoteichoic acid (n=24), linked, unsubstituted + 24 UDP-N-acetyl-alpha-D-glucosamine(2-) <-> 24 H+ + Isohexadecanoyllipoteichoic acid (n=24), linked, N-acetyl-D-glucosamine + 24 UDP | cytosol | 2.7.8.- | OK7_RS19870 | -
UDP-N-acetylenolpyruvoylglucosamine reductase | H+ + NADPH + UDP-N-acetyl-3-O-(1-carboxyvinyl)-D-glucosamine -> NADP+ + UDP-N-acetylmuramate | cytosol | 1.1.1.158 | OK7_RS14295 | -
UDP-N-acetylmuramoyl-L-alanine synthetase | L-alanine + ATP + UDP-N-acetylmuramate -> ADP + H+ + phosphate + UDP-N-acetylmuramoyl-L-alanine | cytosol | 6.3.2.8 | OK7_RS17295 | -
UDP-N-acetylmuramoyl-L-alanyl-D-glutamate synthetase | ATP + D-Glutamate + UDP-N-acetylmuramoyl-L-alanine -> ADP + H+ + phosphate + UDP-N-acetylmuramoyl-L-alanyl-D-glutamate | cytosol | 6.3.2.9 | OK7_RS19705 | -
UDP-N-acetylmuramoyl-L-alanyl-D-glutamyl-meso-2,6-diaminopimelate synthetase | meso-2,6-Diaminoheptanedioate + ATP + UDP-N-acetylmuramoyl-L-alanyl-D-glutamate -> ADP + H+ + phosphate + UDP-N-acetylmuramoyl-L-alanyl-D-gamma-glutamyl-meso-2,6-diaminopimelate | cytosol | 6.3.2.13 | - | -
UDP-N-acetylmuramoyl-L-alanyl-D-glutamyl-meso-2,6-diaminopimeloyl-D-alanyl-D-alanine synthetase | D-Alanyl-D-alanine + ATP + UDP-N-acetylmuramoyl-L-alanyl-D-gamma-glutamyl-meso-2,6-diaminopimelate -> ADP + H+ + phosphate + UDP-N-acetylmuramoyl-L-alanyl-D-glutamyl-meso-2,6-diaminopimeloyl-D-alanyl-D-alanine | cytosol | 6.3.2.15 | - | -
Undecaprenyl diphosphate synthase | Farnesyl diphosphate + 8 Isopentenyl diphosphate -> 8 Diphosphate + Undecaprenyl diphosphate | cytosol | 2.5.1.31 | OK7_RS16745 | -